664662.50 (emmamglass/PATHGENN): Drug metabolism - other enzymes
Organism: Borreliella bavariensis
5 reactions and 8 genes.
The model file names no subsystems; reactions are grouped by the subsystem or pathway that their identifiers have in BiGG, VMH, KEGG or MetaCyc, so a group may be only a fragment of its pathway.
Gene identifiers with a prefix, such as pmx:PERMA_0224, appear to be sequence matches in KEGG and can belong to other species.

1. 6-thioinosine 5'-monophosphate:NAD+ oxidoreductase (rxn11768_c), EC 1.1.1.205
   NAD + 6-Thioinosine 5'-monophosphate + H2O <-> 6-Thioxanthine 5'-monophosphate + NADH + H+  (cytosol)
   Genes: pmx:PERMA_0224 or alti:ALE3EI_0062 or bga:BGB16 or csa:Csal_0730

2. 6-Thioxanthine 5'-Monophosphate:L-Glutamine Amido-Ligase (Amp-Forming) (rxn11772_c), EC 6.3.5.2
   H2O + ATP + L-Glutamine + 6-Thioxanthine 5'-monophosphate <-> 6-Thioguanosine monophosphate + PPi + AMP + L-Glutamate + 3 H+  (cytosol)
   Genes: bga:BGB17

3. ATP:5-fluorodeoxyuridine 5'-phosphotransferase (rxn11761_c), EC 2.7.1.21
   Floxuridine + ATP <-> 5-Fluorodeoxyuridine monophosphate + ADP + H+  (cytosol)
   Genes: bga:BG0816

4. 5'-deoxy-5-fluorocytidine aminohydrolase (rxn11749_c), EC 3.5.4.5
   5'-Deoxy-5-fluorocytidine + H2O + H+ <-> Doxifluridine + NH3  (cytosol)
   Genes: bga:BG0636

5. ATP:5-fluorouridine 5'-phosphotransferase (rxn11760_c), EC 2.7.1.48
   5-Fluorouridine + ATP <-> 5-Fluorouridine monophosphate + ADP + H+  (cytosol)
   Genes: bga:BG0015